One subsystem of Model Exported from COBRA Toolbox (emilpaulitz/PCM), a genome-scale metabolic model of Arabidopsis thaliana: 3 reactions and 12 genes.

reaction | equation | compartment | EC | gene rule | PMID
succinate-semialdehyde:NAD+ oxidoreductase | H2O, water + Nicotinamide adenine dinucleotide + Succinate semialdehyde => Nicotinamide adenine dinucleotide - reduced + H+, proton + Succinate | chloroplast | 1.2.1.16, 1.2.1.24 | Potri.016G102000 or Potri.010G174000 or Potri.008G081900 | -
4-aminobutanoate:2-oxoglutarate aminotransferase | alpha-Ketoglutarate, 2-Oxoglutarate + H+, proton + 4-Aminobutanoate <=> Glutamate + Succinate semialdehyde | chloroplast | 2.6.1.19 | Potri.016G018500 or Potri.006G020900 | -
L-glutamate 1-carboxy-lyase (4-aminobutanoate-forming) | Glutamate + H+, proton => CO2, carbon dioxide + 4-Aminobutanoate | chloroplast | 4.1.1.15 | Potri.T059300 or Potri.010G100500 or Potri.T059200 or Potri.008G141100 or Potri.004G075300 or Potri.004G075200 or Potri.012G039000 | -

Genes: Potri.016G102000, Potri.010G174000, Potri.008G081900, Potri.016G018500, Potri.006G020900, Potri.T059300, Potri.010G100500, Potri.T059200, Potri.008G141100, Potri.004G075300, Potri.004G075200, Potri.012G039000

Subsystem: MetaCyc:L-glutamate degradation IV